Amino sugar and nucleotide sugar metabolism in an organism or community that the file does not name
Subsystem of bin52_SPAdes_re-assembly_contigs.fa_assembly.RAST.mdl (vicru93/Community-scale-metabolic-modelling-in-AD), a genome-scale metabolic model of an organism or community that the file does not name. It holds 8 reactions and 19 genes.
The model file names no subsystems; reactions are grouped by the subsystem or pathway that their identifiers have in BiGG, VMH, KEGG or MetaCyc, so a group may be only a fragment of its pathway.

1. CTP:N-acetylneuraminate cytidylyltransferase, EC 2.7.7.43
   CTP + Neu5Ac => PPi + H+ + CMP-N-acetylneuraminate  (cytosol)
   Genes: bin52_SPAdes_re-assembly_contigs.fa_assembly.RAST.CDS.1133_mRNA and bin52_SPAdes_re-assembly_contigs.fa_assembly.RAST.CDS.1133

2. N-Acetyl-D-glucosamine-6-phosphate amidohydrolase, EC 3.5.1.25
   H2O + N-Acetyl-D-glucosamine 6-phosphate <=> Acetate + D-Glucosamine phosphate  (cytosol)
   Genes: bin52_SPAdes_re-assembly_contigs.fa_assembly.RAST.CDS.1538_mRNA and bin52_SPAdes_re-assembly_contigs.fa_assembly.RAST.CDS.1779 and bin52_SPAdes_re-assembly_contigs.fa_assembly.RAST.CDS.1779_mRNA and bin52_SPAdes_re-assembly_contigs.fa_assembly.RAST.CDS.1538

3. D-glucosamine-6-phosphate aminohydrolase (ketol isomerizing), EC 3.5.99.6
   H2O + D-Glucosamine phosphate => NH3 + D-fructose-6-phosphate  (cytosol)
   Genes: bin52_SPAdes_re-assembly_contigs.fa_assembly.RAST.CDS.1486 and bin52_SPAdes_re-assembly_contigs.fa_assembly.RAST.CDS.1486_mRNA

4. D-Glucosamine 1-phosphate 1,6-phosphomutase, EC 5.4.2.10
   D-Glucosamine1-phosphate <=> D-Glucosamine phosphate  (cytosol)
   Genes: bin52_SPAdes_re-assembly_contigs.fa_assembly.RAST.CDS.1418_mRNA and bin52_SPAdes_re-assembly_contigs.fa_assembly.RAST.CDS.1418

5. UDP-N-acetylmuramate:NADP+ oxidoreductase, EC 1.3.1.98, 1.1.1.158
   NADP + UDP-MurNAc <=> NADPH + H+ + UDP-N-acetylglucosamine enolpyruvate  (cytosol)
   Genes: (bin52_SPAdes_re-assembly_contigs.fa_assembly.RAST.CDS.79_mRNA and bin52_SPAdes_re-assembly_contigs.fa_assembly.RAST.CDS.79) or bin52_SPAdes_re-assembly_contigs.fa_assembly.RAST.CDS.79

6. Acetyl-CoA:D-glucosamine-1-phosphate N-acetyltransferase, EC 2.3.1.157
   Acetyl-CoA + D-Glucosamine1-phosphate => CoA + H+ + N-Acetyl-D-glucosamine1-phosphate  (cytosol)
   Genes: bin52_SPAdes_re-assembly_contigs.fa_assembly.RAST.CDS.532 and bin52_SPAdes_re-assembly_contigs.fa_assembly.RAST.CDS.532_mRNA and bin52_SPAdes_re-assembly_contigs.fa_assembly.RAST.CDS.703

7. UTP:N-acetyl-alpha-D-glucosamine-1-phosphate uridylyltransferase, EC 2.7.7.23
   UTP + N-Acetyl-D-glucosamine1-phosphate => PPi + UDP-N-acetylglucosamine  (cytosol)
   Genes: bin52_SPAdes_re-assembly_contigs.fa_assembly.RAST.CDS.532 and bin52_SPAdes_re-assembly_contigs.fa_assembly.RAST.CDS.532_mRNA and bin52_SPAdes_re-assembly_contigs.fa_assembly.RAST.CDS.703

8. Phosphoenolpyruvate:UDP-N-acetyl-D-glucosamine 1-carboxyvinyl-transferase, EC 2.5.1.7
   UDP-N-acetylglucosamine + Phosphoenolpyruvate => Phosphate + UDP-N-acetylglucosamine enolpyruvate  (cytosol)
   Genes: bin52_SPAdes_re-assembly_contigs.fa_assembly.RAST.CDS.706_mRNA and bin52_SPAdes_re-assembly_contigs.fa_assembly.RAST.CDS.1642 and bin52_SPAdes_re-assembly_contigs.fa_assembly.RAST.CDS.706 and bin52_SPAdes_re-assembly_contigs.fa_assembly.RAST.CDS.1642_mRNA